One subsystem of AGORA2 Escherichia coli EC4436, a genome-scale metabolic model of Escherichia coli EC4436, version 2.01: 13 reactions and 8 genes.

reaction | equation | compartment | EC | gene rule | PMID
N-Acetyl-D-galactosaminyl-(N-acetylneuraminyl)-D-galactosyl-D-glucosylceramide Hydrolase | N-Acetyl-D-galactosaminyl-1,4-beta-N-acetylneuraminyl-2,3-alpha-D- galactosyl-1,4-beta-D-glucosylceramide + H2O <-> N-acetylneuraminate + GA2 | cytosol | - | WP_000871478.1 | -
(N-Acetylneuraminyl)-D-galactosyl-D-glucosylceramide hydrolase | beta-D-Galactosyl-1,4-beta-D-glucosylceramide + N-acetylneuraminate <-> alpha-N-acetylneuraminosyl-(2->3)-beta-D-galactosyl-(1->4)-beta-D-glucosylceramide(1-) + H2O | cytosol | - | WP_000871478.1 | -
beta-D-Galactosyl-1,4-beta-D-glucosylceramide galactohydrolase | beta-D-Galactosyl-1,4-beta-D-glucosylceramide + H2O <-> D-Galactose + D-glucosyl-N-acylsphingosine | cytosol | - | WP_000177947.1 or ECEC4436_RS23420 | -
beta-D-Galactosyl-1,4-beta-D-glucosylceramide galactohydrolase | beta-D-Galactosyl-1,4-beta-D-glucosylceramide + H2O <-> beta D-Galactose + D-glucosyl-N-acylsphingosine | cytosol | - | WP_000177947.1 or ECEC4436_RS23420 | -
Phosphatidate Phosphatase | ceramide 1-phosphate(2-) + H2O -> N-acylsphingosine + phosphate | cytosol | 3.1.3.4 | WP_001302045.1 | -
Sphingomyelin Synthase (Homo Sapiens) | N-acylsphingosine + Phosphatidylcholine -> diglyceride + sphingomyelin betaine | cytosol | - | WP_000461646.1 | -
Sphingomyelin Phosphodiesterase | H2O + sphingomyelin betaine -> choline phosphate(1-) + N-acylsphingosine + H+ | cytosol | 3.1.4.12 | ECEC4436_RS01320 | -
S-Adenosyl-L-Methionine:Phosphodimethylethanolamine N-Methyltransferase | Phosphodimethylethanolamine + S-Adenosyl-L-methionine <-> S-Adenosyl-L-homocysteine + choline phosphate(1-) | cytosol | 2.1.1.103 | WP_000139121.1 | -
S-Adenosyl-L-Methionine:Methylethanolamine Phosphate N-Methyltransferase | N-methylethanolaminium phosphate(1-) + S-Adenosyl-L-methionine <-> Phosphodimethylethanolamine + S-Adenosyl-L-homocysteine + 2 H+ | cytosol | 2.1.1.103 | WP_000139121.1 | -
Phosphatidate Phosphatase | H2O + sphingosine 1-phosphate(1-) -> phosphate + sphingosine(1+) | cytosol | 3.1.3.4 | WP_001302045.1 | -
Sialidase, Cytosol (Neu2) | N-acetylneuraminosyl-D-galactosyl-N-acetyl-D-galactosaminyl-(N-acetylneuraminosyl)-D-galactosyl-D-glucosylceramide dianion + H2O -> N-acetylneuraminate + ganglioside GM1 | cytosol | - | WP_000871478.1 | -
Serine C-Palmitoyltransferase | H+ + Palmitoyl-CoA (n-C16:0CoA) + L-serine -> (2S)-1-hydroxy-3-oxooctadecan-2-aminium + CO2 + CoA | cytosol | 2.3.1.50 | WP_000184851.1 | -
3-Sn-Phosphatidate Phosphohydrolase Sphingolipid Metabolism | H2O + (2S,3R)-2-azaniumyl-3-hydroxyoctadecyl phosphate -> phosphate + sphinganine(1+) | cytosol | 3.1.3.4 | WP_001302045.1 | -

Genes: WP_000871478.1, WP_000177947.1, ECEC4436_RS23420, WP_001302045.1, ECEC4436_RS01320, WP_000184851.1, WP_000461646.1, WP_000139121.1

Subsystem: Sphingolipid metabolism